Pathway: Benzoate degradation - Enterobacter lignolyticus G5
KEGG pathway kle00362
Organism: Enterobacter lignolyticus G5 (Prokaryotes > Bacteria > Enterobacteria > Pluralibacter)
Projected from a reference pathway through KEGG orthologs, so not all of it need apply to this organism.
Class: Metabolism > Xenobiotics biodegradation and metabolism

Reactions
  Cyclohexane-1-carboxylate => trans-4-Hydroxycyclohexanecarboxylate. Cyclohexane-1-carboxylate + 2 Reduced ferredoxin + Oxygen + 2 H+ <=> trans-4-Hydroxycyclohexanecarboxylate + 2 Oxidized ferredoxin + H2O (R13327, EC 1.14.15.40). Catalysed by ferredoxin, 2Fe-2S: AO703_15705.
  2-Hydroxymuconate <=> gamma-Oxalocrotonate (R03966, EC 5.3.2.6). Catalysed by 4-oxalocrotonate tautomerase: AO703_04680, AO703_10420.
  3-Oxoadipyl-CoA => Succinyl-CoA + Acetyl-CoA. Succinyl-CoA + Acetyl-CoA <=> CoA + 3-Oxoadipyl-CoA (R00829, EC 2.3.1.16). Catalysed by acetyl-CoA acyltransferase: fadA (AO703_00925), fadI (AO703_14920).
  2-Carboxy-2,5-dihydro-5-oxofuran-2-acetate <=> 2-Oxo-2,3-dihydrofuran-5-acetate. 2-Carboxy-2,5-dihydro-5-oxofuran-2-acetate <=> 2-Oxo-2,3-dihydrofuran-5-acetate + CO2 (R03470, EC 4.1.1.44). Catalysed by 4-carboxymuconolactone decarboxylase: AO703_00210.
  3-Hydroxypimeloyl-CoA => 3-Oxopimeloyl-CoA. 3-Hydroxypimeloyl-CoA + NAD+ <=> 3-Oxopimeloyl-CoA + NADH + H+ (R05305, EC 1.1.1.35). Catalysed by 3-hydroxyacyl-CoA dehydrogenase / enoyl-CoA hydratase / 3-hydroxybutyryl-CoA epimerase: fadJ (AO703_14915); 3-hydroxyacyl-CoA dehydrogenase / enoyl-CoA hydratase / 3-hydroxybutyryl-CoA epimerase / enoyl-CoA isomerase: fadB (AO703_00930).
  3-Oxopimeloyl-CoA => Glutaryl-CoA. 3-Oxopimeloyl-CoA + CoA <=> Glutaryl-CoA + Acetyl-CoA (R05586, EC 2.3.1.16). Catalysed by acetyl-CoA acyltransferase: fadA, fadI.
  Crotonoyl-CoA => (S)-3-Hydroxybutanoyl-CoA. (S)-3-Hydroxybutanoyl-CoA <=> Crotonoyl-CoA + H2O (R03026, EC 4.2.1.17). Catalysed by enoyl-CoA hydratase: AO703_10150; 3-hydroxyacyl-CoA dehydrogenase / enoyl-CoA hydratase / 3-hydroxybutyryl-CoA epimerase: fadJ; 3-hydroxyacyl-CoA dehydrogenase / enoyl-CoA hydratase / 3-hydroxybutyryl-CoA epimerase / enoyl-CoA isomerase: fadB.
  (S)-3-Hydroxybutanoyl-CoA => Acetoacetyl-CoA. (S)-3-Hydroxybutanoyl-CoA + NADP+ <=> Acetoacetyl-CoA + NADPH + H+ (R01976, EC 1.1.1.157). Catalysed by 3-hydroxybutyryl-CoA dehydrogenase: AO703_10160.
  Acetoacetyl-CoA => Acetyl-CoA. 2 Acetyl-CoA <=> CoA + Acetoacetyl-CoA (R00238, EC 2.3.1.16, 2.3.1.9). Catalysed by acetyl-CoA C-acetyltransferase: AO703_17170; acetyl-CoA acyltransferase: fadA, fadI.
